Pathway: Vitamin B6 metabolism - Listeria monocytogenes EGD (serotype 1/2a)
KEGG pathway lmod00750
Organism: Listeria monocytogenes EGD (serotype 1/2a) (Prokaryotes > Bacteria > Bacilli > Listeria)
Projected from a reference pathway through KEGG orthologs, so not all of it need apply to this organism.
Class: Metabolism > Metabolism of cofactors and vitamins

Reactions
* 2-Oxo-3-hydroxy-4-phosphobutanoate <=> O-Phospho-4-hydroxy-L-threonine. O-Phospho-4-hydroxy-L-threonine + 2-Oxoglutarate <=> 2-Oxo-3-hydroxy-4-phosphobutanoate + L-Glutamate (R05085, EC 2.6.1.52). Catalysed by phosphoserine aminotransferase: serC (LMON_2844).
* D-Ribose 5-phosphate + D-Glyceraldehyde 3-phosphate + L-Glutamine => Pyridoxal phosphate. D-Ribose 5-phosphate + D-Glyceraldehyde 3-phosphate + L-Glutamine <=> Pyridoxal phosphate + L-Glutamate + 3 H2O + Orthophosphate (R10089, EC 4.3.3.6). Catalysed by pyridoxal 5'-phosphate synthase pdxS subunit: LMON_2172; pyridoxal 5'-phosphate synthase pdxT subunit: LMON_2173.
* O-Phospho-4-hydroxy-L-threonine => 4-Hydroxy-L-threonine. O-Phospho-4-hydroxy-L-threonine + H2O <=> 4-Hydroxy-L-threonine + Orthophosphate (R05086, EC 4.2.3.1). Catalysed by threonine synthase: thrC (LMON_2561).
* Pyridoxal => Pyridoxal phosphate. ATP + Pyridoxal <=> ADP + Pyridoxal phosphate (R00174, EC 2.7.1.35). Catalysed by pyridoxine kinase: thiD (LMON_0666).
* Pyridoxine => Pyridoxine phosphate. ATP + Pyridoxine <=> ADP + Pyridoxine phosphate (R01909, EC 2.7.1.35). Catalysed by pyridoxine kinase: thiD.
* Pyridoxamine => Pyridoxamine phosphate. ATP + Pyridoxamine <=> ADP + Pyridoxamine phosphate (R02493, EC 2.7.1.35). Catalysed by pyridoxine kinase: thiD.

Modules complete in this genome
* Pyridoxal phosphate biosynthesis, R5P + glyceraldehyde-3P + glutamine => pyridoxal-P (M00916)
